Artificial reactions in Homo sapiens
Subsystem of Generic genome-scale metabolic model of Homo sapiens (QuantitativeBiology/ai-hackathon-humangem), a genome-scale metabolic model of Homo sapiens. It holds 17 reactions.

1. 11-cis-retinol to vitamin A derivatives conversion (MAR00023)
   11-cis-retinol [cytosol] + 18-hydroxy-all-trans-retinoate [cytosol] + 18-hydroxy-all-trans-retinoate [endoplasmic reticulum] + 4-hydroxyvitamin A1 [cytosol] + 4-hydroxyvitamin A1 [endoplasmic reticulum] + 4-OH-13-cis-retinal [cytosol] + 4-OH-13-cis-retinal [endoplasmic reticulum] + 4-OH-retinal [cytosol] + 4-OH-retinal [endoplasmic reticulum] + 4-oxo-13-cis-retinoate [endoplasmic reticulum] + 4-oxo-9-cis-retinal [cytosol] + 4-oxo-9-cis-retinal [endoplasmic reticulum] + 4-oxo-9-cis-retinoyl-beta-glucuronide [cytosol] + 4-oxo-9-cis-retinoyl-beta-glucuronide [endoplasmic reticulum] + 4-oxo-all-trans-retinoate [cytosol] + 4-oxo-all-trans-retinoate [endoplasmic reticulum] + 4-oxoretinol [cytosol] + 5,8-epoxy-13-cis-retinoate [cytosol] + 9-cis-retinol [cytosol] + N-retinylidene-N-retinylethanolamine [cytosol] → vitamin A derivatives [cytosol]

2. [protein]-N6-(lipoyl)lysine reduction (MAR00022)
   [protein]-N6-(lipoyl)lysine [mitochondria] + biotin [cytosol] + CoA [cytosol] + cobamide-coenzyme [mitochondria] + cytochrome-C [mitochondria] + FADH2 [cytosol] + L-carnitine [cytosol] + NADH [cytosol] + NADPH [cytosol] + riboflavin [cytosol] + tetrahydrobiopterin [cytosol] + THF [cytosol] + ubiquinol [mitochondria] + 0.1 vitamin A derivatives [cytosol] + 0.1 vitamin D derivatives [cytosol] + 0.1 vitamin E derivatives [cytosol] → cofactors and vitamins [cytosol]

3. alanine to biomass conversion (MAR00021)
   alanine [cytosol] + arginine [cytosol] + asparagine [cytosol] + aspartate [cytosol] + cholesterol [cytosol] + cholesterol-ester pool [endoplasmic reticulum] + CL pool [cytosol] + cofactors and vitamins [cytosol] + cysteine [cytosol] + DNA [nucleus] + DNA-5-methylcytosine [nucleus] + glutamate [cytosol] + glutamine [cytosol] + glycine [cytosol] + histidine [cytosol] + isoleucine [cytosol] + leucine [cytosol] + lipid droplet [cytosol] + lysine [cytosol] + methionine [cytosol] + phenylalanine [cytosol] + phosphatidate-LD-TAG pool [cytosol] + PI pool [cytosol] + proline [cytosol] + RNA [cytosol] + serine [cytosol] + SM pool [cytosol] + threonine [cytosol] + tryptophan [cytosol] + tyrosine [cytosol] + valine [cytosol] + glycogen [cytosol] → biomass [cytosol] Closed in the default model.

4. HMR Biomass Renal Cancer Reaction (MAR12140), EC 2.5.1.18
   0.0031466 1,2-diacylglycerol-LD-TAG pool [cytosol] + 0.0012642 2-lysolecithin pool [cytosol] + 0.11871 alanine [cytosol] + 0.0009274 arginine [cytosol] + 0.012056 asparagine [cytosol] + 0.69277 aspartate [cytosol] + 0.0082708 cholesterol [cytosol] + 0.0065713 cholesterol-ester pool [endoplasmic reticulum] + 0.00057356 CL pool [cytosol] + 0.001 cofactors and vitamins [cytosol] + 0.0012056 cysteine [cytosol] + 0.007581 DNA [nucleus] + 0.16786 glutamate [cytosol] + 0.19104 glutamine [cytosol] + 0.13911 glycine [cytosol] + 0.028749 histidine [cytosol] + 0.0037096 isoleucine [cytosol] + 0.011129 leucine [cytosol] + 0.009274 lysine [cytosol] + 0.0018548 methionine [cytosol] + 0.017171 PC-LD pool [cytosol] + 0.020051 PE-LD pool [cytosol] + 0.0037096 phenylalanine [cytosol] + 0.016414 phosphatidate-LD-TAG pool [cytosol] + 0.0030972 PI pool [cytosol] + 0.017992 proline [cytosol] + 0.005891 PS-LD pool [cytosol] + 0.0308145 RNA [cytosol] + 0.037096 serine [cytosol] + 0.0024143 SM pool [cytosol] + 0.027482 TAG-LD pool [cytosol] + 0.020403 threonine [cytosol] + 0.0009274 tryptophan [cytosol] + 0.0055644 tyrosine [cytosol] + 0.012056 valine [cytosol] + 0.26551 glycogen [cytosol] + 0.0038601 1-acylglycerol-3P pool [cytosol] → biomass [cytosol] Closed in the default model.

5. 24-oxo-1alpha,23,25-trihydroxyvitamin D3 to vitamin D derivatives conversion (MAR00033)
   24-oxo-1alpha,23,25-trihydroxyvitamin D3 [mitochondria] + 25-hydroxyvitamin D3-26,23-lactone [mitochondria] → vitamin D derivatives [cytosol]

6. 3-carboxy-alpha-chromanol to vitamin E derivatives conversion (MAR00034)
   3-carboxy-alpha-chromanol + gamma-CEHC-glucuronide → vitamin E derivatives  (cytosol)

7. (1aalpha,2beta,3alpha,11calpha)... to xenobiotics conversion (MAR00035)
   (1R)-hydroxy-(2R)-glutathionyl-1,2-dihydronaphthalene [cytosol] + (1S)-hydroxy-(2S)-glutathionyl-1,2-dihydronaphthalene [cytosol] + 1,2-dihydroxy-3,4-epoxy-1,2,3,4-tetrahydronaphthalene [cytosol] + 1,2-naphthoquinone [cytosol] + 1,4-naphthoquinone [cytosol] + 1-naphthylamine [cytosol] + 1-nitro-5,6-dihydroxy-dihydronaphthalene [cytosol] + 1-nitro-5-glutathionyl-6-hydroxy-5,6-dihydronaphthalene [cytosol] + 1-nitro-5-hydroxy-6-glutathionyl-5,6-dihydronaphthalene [cytosol] + 1-nitro-7-glutathionyl-8-hydroxy-7,8-dihydronaphthalene [cytosol] + 1-nitro-7-hydroxy-8-glutathionyl-7,8-dihydronaphthalene [cytosol] + 2,2-dichloro-1,1-ethanediol [cytosol] + 2,3-dihydro-2-S-glutathionyl-3-hydroxy bromobenzene [cytosol] + 2-bromophenol [cytosol] + 3,4-dihydro-3-hydroxy-4-S-glutathionyl bromobenzene [cytosol] + 3-succinoylpyridine [cytosol] + 4-(methylnitrosamino)-1-(1-oxido-3-pyridinyl)-1-butanone [cytosol] + 4-(methylnitrosamino)-1-(3-pyridyl)-1-butanol glucuronide [cytosol] + 4-(methylnitrosamino)-1-(3-pyridyl-N-oxide)-1-butanol [cytosol] + 4,5-dihydro-4-hydroxy-5-S-glutathionyl-benzo[a]pyrene [cytosol] + 4-bromo-3,5-cyclohexadiene-1,2-dione [cytosol] + 6-[2,3-dihydroxy-1-(hydroxymethyl)propyl]-1,2-dihydro-7-hydroxy-9-methoxy-cyclopenta[c][1]benzopyran-3,4-dione [cytosol] + 7,8-dihydro-7-hydroxy-8-S-glutathionyl-benzo[a]pyrene [cytosol] + 7-hydroxymethyl-12-methylbenz[a]anthracene sulfate [cytosol] + 9-hydroxybenzo[a]pyrene-4,5-oxide [cytosol] + aflatoxin B1-endo-8,9-epoxide [cytosol] + aflatoxin B1-exo-8,9-epoxide-GSH [cytosol] + aflatoxin M1-8,9-epoxide [cytosol] + aflatoxin Q1 [cytosol] + benzo[a]pyrene-7,8-dihydrodiol-9,10-oxide [cytosol] + chloride [cytosol] + dichloroacetate [cytosol] + gamma-hydroxy-3-pyridinebutanoate [cytosol] + H+ [cytosol] + 2 bromide [cytosol] + nitrogen [cytosol] + NNAL-N-glucuronide [cytosol] + N-nitrosomethanamine [cytosol] + S-(1,2-dichlorovinyl)glutathione [cytosol] + S-(2,2-dichloro-1-hydroxy)ethyl glutathione [cytosol] + S-(2-hydroxyethyl)glutathione [cytosol] + trans-5,6-dihydro-5,6-dihydroxy-7,12-dimethylbenz[a]anthracene [cytosol] + trichloroethanol glucuronide [cytosol] + (1aalpha,2beta,3alpha,11calpha)-1a,2,3,11c-tetrahydro-6,11-dimethylbenzo[6,7]phenanthro[3,4-b]oxirene-2,3-diol [cytosol] → xenobiotics [extracellular]

8. (11R)-HPETE to arachidonate derivatives conversion (MAR00036)
   (11R)-HPETE [cytosol] + (13E)-11alpha-hydroxy-9,15-dioxoprost-13-enoate [cytosol] + (13E)-tetranor-16-carboxy-LTE4 [peroxisome] + (18R)-HEPE [cytosol] + 10,11-dihydro-12R-hydroxy-LTC4 [cytosol] + 10,11-dihydro-12R-hydroxy-LTC4 [mitochondria] + 10,11-dihydro-12R-hydroxy-LTC4 [peroxisome] + 20-HETE [cytosol] + 20-HETE [endoplasmic reticulum] + 10-hydroxy-octadec-(12Z)-enoate-9-beta-D-glucuronide [cytosol] + 10-hydroxy-octadec-(12Z)-enoate-9-beta-D-glucuronide [endoplasmic reticulum] + 11,12,15-THETA [cytosol] + 11,12-DHET [cytosol] + 11,12-dihydroxy-(5E,7E,9E,14Z)-eicosatetraenoate [cytosol] + 11,14,15-THETA [cytosol] + 11,15-cyclo-8,12,14-trihydroxy-(5Z,9E)-eicosadienoic acid [cytosol] + 11beta-hydroxyandrost-4-ene-3,17-dione [cytosol] + 11beta-hydroxyandrost-4-ene-3,17-dione [mitochondria] + 11beta-hydroxyandrost-4-ene-3,17-dione [endoplasmic reticulum] + 11-dehydro-thromboxane B2 [cytosol] + 11-HETE [cytosol] + 11-HpODE [cytosol] + 11-trans-LTE4 [cytosol] + 12(R)-HPETE [cytosol] + 12(S)-HHT [cytosol] + 12,20-diHETE [cytosol] + 12,20-diHETE [endoplasmic reticulum] + 12,20-dioxo-LTB4 [cytosol] + 12-epi-LTB4 [cytosol] + 12-hetre [cytosol] + 12-hydroperoxyeicosatetraenoate-glyceryl-ester [cytosol] + 12-hydroxy-13-O-D-glucuronoside-octadec-(9Z)-enoate [cytosol] + 12-hydroxy-13-O-D-glucuronoside-octadec-(9Z)-enoate [endoplasmic reticulum] + 12-hydroxy-arachidonate [endoplasmic reticulum] + 12-O-D-glucuronoside-13-hydroxyoctadec-(9Z)-enoate [cytosol] + 12-O-D-glucuronoside-13-hydroxyoctadec-(9Z)-enoate [endoplasmic reticulum] + 12-oxo-10,11-dihydro-20-COOH-LTB4 [cytosol] + 12-oxo-10,11-dihydro-20-COOH-LTB4 [endoplasmic reticulum] + 12-oxo-c-LTB3 [endoplasmic reticulum] + 12-oxoETE [cytosol] + 13(S)-HODE [cytosol] + 13,14-dihydro-15-keto-PGD2 [cytosol] + 13,14-dihydro-lipoxin A4 [cytosol] + 13-cis-retinoyl-beta-D-glucuronide [endoplasmic reticulum] + 13-HETE [cytosol] + 14,15-DHET [cytosol] + 14,15-EET [endoplasmic reticulum] + 15(S)-HEPE [cytosol] + 15(S)-HETrE [cytosol] + 15-deoxy-delta-12,14-PGJ2 [cytosol] + 15-deoxy-delta-12,14-PGD2 [cytosol] + 15-epi-lipoxin A4 [cytosol] + 15-epi-lipoxin A4 [endoplasmic reticulum] + 15-epi-lipoxin A4 [peroxisome] + 15-epi-lipoxin A5 [cytosol] + 15-epi-lipoxin A5 [endoplasmic reticulum] + 15-epi-lipoxin A5 [peroxisome] + 15-epi-lipoxin B4 [cytosol] + 15-epi-lipoxin B4 [endoplasmic reticulum] + 15-epi-lipoxin B4 [peroxisome] + 15-epi-lipoxin B5 [cytosol] + 15-epi-lipoxin B5 [endoplasmic reticulum] + 15-epi-lipoxin B5 [peroxisome] + 15-oxo-prostaglandin E2-glyceryl ester [cytosol] + 16(R)-HETE [cytosol] + 16,18-oxo-18-CoA-dinor-LTE4 [peroxisome] + 17-HETE [cytosol] + 18-COOH-LTB4 [mitochondria] + 18-COOH-LTE4 [peroxisome] + 18-HETE [cytosol] + 18-hydroxy-arachidonate [endoplasmic reticulum] + 19(S)-HETE [cytosol] + 20-hydroxy-5S-HETE [cytosol] + 20-hydroxy-LTB5 [cytosol] + 20-hydroxy-LTB5 [endoplasmic reticulum] + 20-OH-hepoxilin A3 [cytosol] + 20-OH-hepoxilin A3 [endoplasmic reticulum] + 20-trihydroxy-LTB4 [cytosol] + 3(S),10(R)-OH-octadeca-6-trans-4,12-cis-trienoate [mitochondria] + 3(S),10(R)-OH-octadeca-6-trans-4,12-cis-trienoate [peroxisome] + 5(S),6(S)-epoxy-15(R)-HEPE [nucleus] + 5(S)-HEPE [peroxisome] + 5(S)-HpEPE [nucleus] + 5,12,18R-TriHEPE [cytosol] + 5,12,20-TriHETE [cytosol] + 5,12-dihydroxy-(6E)-LTB5 [cytosol] + 5,15-DiHETE [cytosol] + 5,6-DHET [cytosol] + 5,6-EET [endoplasmic reticulum] + 5,6-epoxy-(8Z)-tetradecenoic acid [cytosol] + 5-oxo-12(R)-hydroxy-eicosa-(8E,10E,14Z)-trienoyl-CoA [cytosol] + 5-oxo-12(R)-hydroxy-eicosa-(8E,10E,14Z)-trienoyl-CoA [endoplasmic reticulum] + 5-oxo-12(S)-hydroxy-eicosa-(8E,10E,14Z)-trienoyl-CoA [cytosol] + 5-oxo-12(S)-hydroxy-eicosa-(8E,10E,14Z)-trienoyl-CoA [endoplasmic reticulum] + 6,7-dihydro-12-epi-LTB4 [cytosol] + 6,7-dihydro-12-epi-LTB4 [mitochondria] + 6,7-dihydro-12-epi-LTB4 [peroxisome] + 6,7-dihydro-LTB4 [cytosol] + 6,7-dihydro-LTB4 [mitochondria] + 6,7-dihydro-LTB4 [endoplasmic reticulum] + 6,7-dihydro-LTB4 [peroxisome] + 6-oxo-prostaglandin E1 [cytosol] + 6-oxo-prostaglandin F1alpha [endoplasmic reticulum] + 6-trans-12-epi-LTB4 [cytosol] + 6-trans-12-epi-LTB4 [mitochondria] + 6-trans-12-epi-LTB4 [peroxisome] + 6-trans-LTB4 [cytosol] + 6-trans-LTB4 [mitochondria] + 6-trans-LTB4 [peroxisome] + 7-HETE [cytosol] + 8(S)-HETE [cytosol] + 8,9-DHET [cytosol] + 8,9-EET [endoplasmic reticulum] + 8,9-epoxy-(5Z)-tetradecenoic acid [cytosol] + 8-HETE [cytosol] + 9-HETE [cytosol] + 15-keto-prostaglandin F2alpha [cytosol] + hepoxilin A3-c [cytosol] + hepoxilin A3-c [peroxisome] + leukotriene D5 [cytosol] + lipoxin A4 [nucleus] + lipoxin A4 [endoplasmic reticulum] + lipoxin A4 [peroxisome] + lipoxin B4 [endoplasmic reticulum] + lipoxin B4 [peroxisome] + malonic-dialdehyde [cytosol] + N-acetyl-LTE4 [cytosol] + N-acetyl-LTE4 [nucleus] + omega-carboxy-trinor-LTB4 [mitochondria] + omega-carboxy-trinor-LTB4 [peroxisome] + prostaglandin E2 [endoplasmic reticulum] + prostaglandin E3 [nucleus] + prostaglandin H1 [endoplasmic reticulum] + prostaglandin J2 [endoplasmic reticulum] + prostaglandin-PGB2-glyceryl ester [cytosol] + prostaglandin-PGE2-1-glyceryl ester [cytosol] + prostaglandin-PGE2-3-glyceryl ester [cytosol] + S-(11-hydroxy-9-deoxy-delta12-PGD2)-glutathione [cytosol] + S-(11-OH-9-deoxy-delta9,12-PGD2)-glutathione [cytosol] + S-(PGA1)-glutathione [cytosol] + S-(PGA2)-glutathione [cytosol] + S-(PGJ2)-glutathione [cytosol] + trioxilin A3 [cytosol] + trioxilin A3 [endoplasmic reticulum] + trioxilin A3 [peroxisome] + trioxilin B3 [cytosol] → arachidonate derivatives [extracellular]

9. 16alpha-hydroxyestrone to steroids conversion (MAR00037)
   16alpha-hydroxyestrone [cytosol] + 16alpha-hydroxyestrone [endoplasmic reticulum] + 19-hydroxytestosterone [endoplasmic reticulum] + 21-hydroxyallopregnanolone [cytosol] + 27alpha-hydroxy-7-dehydrocholesterol [cytosol] + 2-hydroxy-17beta-estradiol-1-S-glutathione [cytosol] + 2-hydroxy-17beta-estradiol-1-S-glutathione [mitochondria] + 2-hydroxy-17beta-estradiol-1-S-glutathione [endoplasmic reticulum] + 2-hydroxy-17beta-estradiol-1-S-glutathione [peroxisome] + 2-hydroxy-17beta-estradiol-4-S-glutathione [cytosol] + 2-hydroxy-17beta-estradiol-4-S-glutathione [mitochondria] + 2-hydroxy-17beta-estradiol-4-S-glutathione [endoplasmic reticulum] + 2-hydroxy-17beta-estradiol-4-S-glutathione [peroxisome] + 2-hydroxy-3-methoxy-17beta-estradiol [cytosol] + 2-hydroxy-3-methoxyestrone [cytosol] + 2-hydroxyestradiol-17beta [lysosome] + 2-hydroxyestradiol-17beta [endoplasmic reticulum] + 2-hydroxyestrone-1-S-glutathione [cytosol] + 2-hydroxyestrone-1-S-glutathione [mitochondria] + 2-hydroxyestrone-1-S-glutathione [endoplasmic reticulum] + 2-hydroxyestrone-1-S-glutathione [peroxisome] + 2-hydroxyestrone-4-S-glutathione [cytosol] + 2-hydroxyestrone-4-S-glutathione [mitochondria] + 2-hydroxyestrone-4-S-glutathione [endoplasmic reticulum] + 2-hydroxyestrone-4-S-glutathione [peroxisome] + 2-methoxyestradiol-17beta [cytosol] + 2-methoxyestrone [cytosol] + 2-methoxyestrone [endoplasmic reticulum] + 3alpha,7alpha,12alpha,25-tetrahydroxy-5beta-cholestane-24-one [endoplasmic reticulum] + 3-monoiodo-L-thyronine [endoplasmic reticulum] + 3-O-methyldopa [cytosol] + 4-(2-amino-3-hydroxyphenyl)-4-oxobutanoic acid-O-glucoside [cytosol] + 4-(methylnitrosamino)-1-(1-oxido-3-pyridinyl)-1-butanone [cytosol] + 4,6,7-trihydroxy-1,2,3,4-tetrahydroisoquinoline [cytosol] + 4,6-dihydroxyquinoline [cytosol] + 4,8-dihydroxyquinoline [cytosol] + 4-hydroxy-17beta-estradiol-2-S-glutathione [cytosol] + 4-hydroxy-17beta-estradiol-2-S-glutathione [mitochondria] + 4-hydroxy-17beta-estradiol-2-S-glutathione [endoplasmic reticulum] + 4-hydroxy-17beta-estradiol-2-S-glutathione [peroxisome] + 4-hydroxy-2-nonenal [cytosol] + 4-hydroxyestrone-2-S-glutathione [cytosol] + 4-hydroxyestrone-2-S-glutathione [mitochondria] + 4-hydroxyestrone-2-S-glutathione [endoplasmic reticulum] + 4-hydroxyestrone-2-S-glutathione [peroxisome] + 4-methoxy-17beta-estradiol [cytosol] + 4-methoxyestrone [cytosol] + allopregnanolone [cytosol] + estrone-2,3-semiquinone [endoplasmic reticulum] + estrone-3,4-semiquinone [endoplasmic reticulum] + methaneselenol [cytosol] → steroids [extracellular]

10. Generic Human Biomass Reaction (MAR04413)
   0.505626 alanine [cytosol] + 0.35926 arginine [cytosol] + 0.279425 asparagine [cytosol] + 0.352607 aspartate [cytosol] + 20.7045 ATP [cytosol] + 0.020401 cholesterol [cytosol] + 0.011658 CL pool [cytosol] + 0.039036 CTP [cytosol] + 0.046571 cysteine [cytosol] + 0.013183 dATP [nucleus] + 0.009442 dCTP [nucleus] + 0.009898 dGTP [nucleus] + 0.013091 dTTP [nucleus] + 0.275194 glucose-6-phosphate [cytosol] + 0.385872 glutamate [cytosol] + 0.325996 glutamine [cytosol] + 0.538891 glycine [cytosol] + 0.036117 GTP [cytosol] + 20.6508 H2O [cytosol] + 0.126406 histidine [cytosol] + 0.286078 isoleucine [cytosol] + 0.545544 leucine [cytosol] + 0.592114 lysine [cytosol] + 0.153018 methionine [cytosol] + 0.154463 PC-LD pool [cytosol] + 0.055374 PE-LD pool [cytosol] + 0.002914 PG-CL pool [cytosol] + 0.259466 phenylalanine [cytosol] + 0.023315 PI pool [cytosol] + 0.412484 proline [cytosol] + 0.005829 PS-LD pool [cytosol] + 0.392525 serine [cytosol] + 0.017486 SM pool [cytosol] + 0.31269 threonine [cytosol] + 0.013306 tryptophan [cytosol] + 0.159671 tyrosine [cytosol] + 0.053446 UTP [cytosol] + 0.352607 valine [cytosol] → 20.6508 ADP [cytosol] + 20.6508 H+ [cytosol] + 20.6508 Pi [cytosol] + biomass [cytosol] Closed in the default model.

11. Biomass maintenance reaction without replication precursors (MAR09931)
   0.50563 alanine + 0.35926 arginine + 0.27942 asparagine + 0.35261 aspartate + 20.7045 ATP + 0.020401 cholesterol + 0.011658 CL pool + 0.039036 CTP + 0.046571 cysteine + 0.27519 glucose-6-phosphate + 0.38587 glutamate + 0.326 glutamine + 0.53889 glycine + 0.036117 GTP + 20.6508 H2O + 0.12641 histidine + 0.28608 isoleucine + 0.54554 leucine + 0.59211 lysine + 0.15302 methionine + 0.15446 PC-LD pool + 0.055374 PE-LD pool + 0.002914 PG-CL pool + 0.25947 phenylalanine + 0.023315 PI pool + 0.41248 proline + 0.005829 PS-LD pool + 0.39253 serine + 0.017486 SM pool + 0.31269 threonine + 0.013306 tryptophan + 0.15967 tyrosine + 0.053446 UTP + 0.35261 valine → 20.6508 ADP + 20.6508 H+ + 20.6508 Pi + biomass  (cytosol) Closed in the default model.

12. cholesterol phosphorylation (MAR09932)
   20.7045 ATP + 0.020401 cholesterol + 0.011658 CL pool + 0.27519 glucose-6-phosphate + 20.6508 H2O + 0.15446 PC-LD pool + 0.055374 PE-LD pool + 0.002914 PG-CL pool + 0.023315 PI pool + 0.005829 PS-LD pool + 0.017486 SM pool → 20.6508 ADP + 20.6508 H+ + 20.6508 Pi + biomass  (cytosol) Closed in the default model.

13. Protein pool for biomass reaction (MAR10062)
   0.0721 glycyl-tRNA(gly) + 0.0801 L-alanyl-tRNA(ala) + 0.0512 L-arginyl-tRNA(arg) + 0.0375 L-asparaginyl-tRNA(asn) + 0.0556 L-aspartyl-tRNA(asp) + 0.0183 L-cysteinyl-tRNA(cys) + 0.0428 L-glutaminyl-tRNA(gln) + 0.0783 L-glutamyl-tRNA(glu) + 0.0228 L-histidyl-tRNA(his) + 0.0442 L-isoleucyl-tRNA(ile) + 0.0911 L-leucyl-tRNA(leu) + 0.0719 L-lysyl-tRNA(lys) + 0.0222 L-methionyl-tRNA(met) + 0.0368 L-phenylalanyl-tRNA(phe) + 0.051 L-prolyl-tRNA(pro) + 0.0661 L-seryl-tRNA(ser) + 0.0535 L-threonyl-tRNA(thr) + 0.0098 L-tryptophanyl-tRNA(trp) + 0.0281 L-tyrosyl-tRNA(tyr) + 0.0667 L-valyl-tRNA(val) → 0.0801 tRNA(ala) + 0.0512 tRNA(arg) + 0.0375 tRNA(asn) + 0.0556 tRNA(asp) + 0.0183 tRNA(cys) + 0.0428 tRNA(gln) + 0.0783 tRNA(glu) + 0.0721 tRNA(gly) + 0.0228 tRNA(his) + 0.0442 tRNA(ile) + 0.0911 tRNA(leu) + 0.0719 tRNA(lys) + 0.0222 tRNA(met) + 0.0368 tRNA(phe) + 0.051 tRNA(pro) + 0.0661 tRNA(ser) + 0.0535 tRNA(thr) + 0.0098 tRNA(trp) + 0.0281 tRNA(tyr) + 0.0667 tRNA(val) + protein pool biomass  (cytosol)

14. Generic human cell biomass reaction (MAR13082)
   45 ATP [cytosol] + 0.0267 DNA [nucleus] + 45 H2O [cytosol] + 0.1124 RNA [cytosol] + 0.4062 glycogen [cytosol] + 5.3375 protein pool biomass [cytosol] + 0.2212 lipid pool biomass [cytosol] + 0.4835 metabolite pool biomass [cytosol] → 45 ADP [cytosol] + 45 H+ [cytosol] + 45 Pi [cytosol] + biomass [cytosol]

15. Lipid pool for biomass reaction (MAR10063)
   0.1155 cholesterol + 0.0115 cholesterol-ester pool + 0.0205 CL pool + 0.5029 PC-LD pool + 0.1905 PE-LD pool + 0.0096 PG-CL pool + 0.0692 PI pool + 0.019 PS-LD pool + 0.0613 SM pool → lipid pool biomass  (cytosol)

16. Small metabolite pool for biomass reaction (MAR10064)
   0.0043 (S)-dihydroorotate + 0.0014 2,3-bisphospho-D-glycerate + 0.0022 3-phospho-D-glycerate + 0.0025 3-phosphoserine + 0.0002 acetyl-CoA + 0.0033 ADP + 0.0046 AKG + 0.0404 alanine + 0.0002 AMP + 0.0015 arginine + 0.0012 asparagine + 0.0865 aspartate + 0.0271 ATP + 0.0034 citrate + 0.0234 CoA + 0.0052 CTP + 0.0005 cysteine + 0.0001 dAMP + 0.0002 dCMP + 0.0094 DHAP + 0.0088 fructose-1,6-bisphosphate + 0.0006 fructose-6-phosphate + 0.0028 fumarate + 0.0008 D-glyceraldehyde 3-phosphate + 0.0002 GDP + 0.0039 glucose-6-phosphate + 0.3694 glutamate + 0.0998 glutamine + 0.0215 glycine + 0.0001 GMP + 0.0179 GSH + 0.0001 GSSG + 0.0039 GTP + 0.0024 histidine + 0.0002 isocitrate + 0.0102 isoleucine + 0.0102 leucine + 0.0029 lysine + 0.0081 malate + 0.0037 methionine + 0.0029 NAD+ + 0.0004 NADH + 0.0002 NADP+ + 0.0004 NADPH + 0.0049 phenylalanine + 0.0102 phenylpyruvate + 0.0071 proline + 0.034 pyruvate + 0.0002 ribose-5-phosphate + 0.0282 serine + 0.0388 threonine + 0.001 tryptophan + 0.0054 tyrosine + 0.0008 UDP + 0.0088 UDP-glucose + 0.0006 UDP-glucuronate + 0.052 UDP-N-acetylglucosamine + 0.0102 UTP + 0.0088 valine → metabolite pool biomass  (cytosol)

17. Cofactors and vitamins pool for biomass reaction (MAR10065)
   0.0345 11-cis-retinol [cytosol] + 0.0172 18-hydroxy-all-trans-retinoate [cytosol] + 0.0172 18-hydroxy-all-trans-retinoate [endoplasmic reticulum] + 0.0345 24-oxo-1alpha,23,25-trihydroxyvitamin D3 [mitochondria] + 0.0345 25-hydroxyvitamin D3-26,23-lactone [mitochondria] + 0.0345 3-carboxy-alpha-chromanol [cytosol] + 0.0172 4-hydroxyvitamin A1 [cytosol] + 0.0172 4-hydroxyvitamin A1 [endoplasmic reticulum] + 0.0172 4-OH-13-cis-retinal [cytosol] + 0.0172 4-OH-13-cis-retinal [endoplasmic reticulum] + 0.0172 4-OH-retinal [cytosol] + 0.0172 4-OH-retinal [endoplasmic reticulum] + 0.0345 4-oxo-13-cis-retinoate [endoplasmic reticulum] + 0.0172 4-oxo-9-cis-retinal [cytosol] + 0.0172 4-oxo-9-cis-retinal [endoplasmic reticulum] + 0.0172 4-oxo-9-cis-retinoyl-beta-glucuronide [cytosol] + 0.0172 4-oxo-9-cis-retinoyl-beta-glucuronide [endoplasmic reticulum] + 0.0172 4-oxo-all-trans-retinoate [cytosol] + 0.0172 4-oxo-all-trans-retinoate [endoplasmic reticulum] + 0.0345 4-oxoretinol [cytosol] + 0.0345 5,8-epoxy-13-cis-retinoate [cytosol] + 0.0345 9-cis-retinol [cytosol] + 0.0345 biotin [cytosol] + 0.0345 cobamide-coenzyme [mitochondria] + 0.0345 FADH2 [cytosol] + 0.0345 gamma-CEHC-glucuronide [cytosol] + 0.0345 heme [mitochondria] + 0.0345 L-carnitine [cytosol] + 0.0345 lipoic acid [cytosol] + 0.0345 N-retinylidene-N-retinylethanolamine [cytosol] + 0.0345 pyridoxal-phosphate [cytosol] + 0.0345 riboflavin [cytosol] + 0.0345 tetrahydrobiopterin [cytosol] + 0.0345 THF [cytosol] + 0.0345 thiamin-PP [cytosol] + 0.0345 ubiquinol [mitochondria] → cofactor pool biomass [cytosol]